One subsystem of 425941.89 (emmamglass/ProbioticsAndWomensHealth), a genome-scale metabolic model of Hoylesella nanceiensis: 3 reactions and 3 genes.
The model file names no subsystems; reactions are grouped by the subsystem or pathway that their identifiers have in BiGG, VMH, KEGG or MetaCyc, so a group may be only a fragment of its pathway.
The model names genes by KEGG entries, such as fpp:FPB0191_00112. These are probably homologs, not this organism's own genes.

- Inositol 1,3,4,5-tetrakisphosphate + H2O <-> Ins(1,4,5)P3 + Phosphate in the cytosol. Inositol-1,3,4,5-Tetrakisphosphate 3-Phosphatase (EC 3.1.3.62), encoded by fpp:FPB0191_00112.
- scyllo-Inositol + NAD <-> 2-Inosose + NADH + H+ in the cytosol. Scyllo-Inositol:Nad+ Oxidoreductase (EC 1.1.1.-, 1.1.1.370), encoded by psac:PSM36_1243.
- NADP + scyllo-Inositol <-> NADPH + H+ + 2-Inosose in the cytosol. scyllo-inositol:NADP+ oxidoreductase (EC 1.1.1.-, 1.1.1.371), encoded by lwe:lwe2175.

Genes: fpp:FPB0191_00112, psac:PSM36_1243, lwe:lwe2175

Subsystem: Inositol phosphate metabolism